One subsystem of D2R04 (sirno/niche_expansion_data), a genome-scale metabolic model of an organism or community that the file does not name: 9 reactions and 2 genes.
The model file names no subsystems; reactions are grouped by the subsystem or pathway that their identifiers have in BiGG, VMH, KEGG or MetaCyc, so a group may be only a fragment of its pathway.

1. Benzoylsuccinyl-CoA thiolase
   CoA + 4 H+ + O-Succinylbenzoyl-CoA ⇌ Succinyl-CoA + Benzoyl-CoA  (cytosol)

2. Succinyl:benzoate CoA transferase
   4 H+ + Succinyl-CoA + Benzoate ⇌ Succinate + Benzoyl-CoA  (cytosol)

3. Succinyl:4-hydroxybenzoate CoA transferase
   4-Hydroxybenzoate + Succinyl-CoA ⇌ Succinate + 4 hydroxybenoyl CoA  (cytosol)

4. 4-hydroxybenzoylCoA reducatse
   6 H+ + 4 hydroxybenoyl CoA + Ferredoxin (reduced form 4:2) → H2O + Benzoyl-CoA + Ferredoxin (oxidized form 4:2)  (cytosol)
   Genes: SEED_fig_6666666_289149_peg_2885

5. Benzyl alcohol dehydrogenase, EC 1.1.1.90
   NAD+ + Benzyl alcohol ⇌ H+ + NADH + Benzaldehyde  (cytosol)

6. Benzaldehyde dehydrogenase, EC 1.2.1.29
   H2O + NAD+ + Benzaldehyde → 2 H+ + NADH + Benzoate  (cytosol)
   Genes: SEED_fig_6666666_289149_peg_2477

7. P-cresol transport vis diffusion (extra-organism to periplasm)
   P-Cresol [periplasm] ⇌ P-Cresol [extracellular space]

8. P-cresol methylhydroxylase (membrane bound, enzyme)
   H2O + P-Cresol + 2 Periplasmic cytochromes c type oxidized → 2 H+ + 4-Hydroxy-benzyl alcohol + 2 Periplasmic cytochromes c type - reduced  (periplasm)

9. VNDH 2, EC 1.2.1.64
   H2O + NAD+ + 4-Hydroxybenzaldehyde → 4-Hydroxybenzoate + 2 H+ + NADH  (cytosol)
   Genes: SEED_fig_6666666_289149_peg_2477

Genes: SEED_fig_6666666_289149_peg_2885, SEED_fig_6666666_289149_peg_2477

Subsystem: Aromatic Compound degradation